242619.8 (emmamglass/PATHGENN): Toluene degradation
Organism: Porphyromonas gingivalis W83
4 reactions and 2 genes.
The model file names no subsystems; reactions are grouped by the subsystem or pathway that their identifiers have in BiGG, VMH, KEGG or MetaCyc, so a group may be only a fragment of its pathway.
Identifiers like agu:AS4_16410 are KEGG genes, often of other species, which seem to stand in for this genome's matching genes.

1. Toluene,NADPH:oxogen oxidoreductase (2-hydroxylating) (rxn02540_c), EC 1.14.13.7
   NADPH + O2 + H+ + Toluol => o-Cresol + H2O + NADP  (cytosol)
   Genes: agu:AS4_16410

2. o-Cresol,NADPH:oxogen oxidoreductase (2-hydroxylating) (rxn02577_c), EC 1.14.13.7
   NADPH + O2 + H+ + o-Cresol => 3-Methylcatechol + H2O + NADP  (cytosol)
   Genes: agu:AS4_16410

3. Dienelactone Hydrolase (rxn16084_c), EC 3.1.1.45
   2-Chloro-5-methyl-cis-dienelactone + H2O <=> 2-Chloro-5-methylmaleylacetate + H+  (cytosol)
   Genes: thc:TCCBUS3UF1_17280

4. Dienelactone Hydrolase (rxn16082_c), EC 3.1.1.45
   3-Chloro-2-methylmaleylacetate + H+ => 3-Chloro-2-methyldienelactone + H2O  (cytosol)
   Genes: thc:TCCBUS3UF1_17280

Genes: agu:AS4_16410, thc:TCCBUS3UF1_17280